One subsystem of Helicobacter_pylori_26695_SEED_model (dengxiao01/model_contorl), a genome-scale metabolic model of Helicobacter pylori 26695: 8 reactions and 6 genes.
The model file names no subsystems; reactions are grouped by the subsystem or pathway that their identifiers have in BiGG, VMH, KEGG or MetaCyc, so a group may be only a fragment of its pathway.

1. mnxr188167c3, EC 3.5.4.25
   GTP + 3 H2O -> 2,5-diamino-6-hydroxy-4-(5-phosphoribosylamino)-pyrimidine + diphosphate + 2 H(+) + formate  (cytoplasm)
   Genes: peg.793 and peg.795
   Rhea 23704, 23705; KEGG R00425; MetaNetX MNXR188167

2. mnxr189560c3, EC 3.5.4.26
   2,5-diamino-6-hydroxy-4-(5-phosphoribosylamino)-pyrimidine + H(+) + H2O -> 5-amino-6-(5-phospho-D-ribosylamino)uracil + NH4(+)  (cytoplasm)
   Genes: peg.1492
   Rhea 21868, 21869; KEGG R03459; MetaNetX MNXR189560

3. mnxr190887c3, EC 4.1.99.12
   D-ribulose 5-phosphate -> 1-deoxy-L-glycero-tetrulose 4-phosphate + H(+) + formate  (cytoplasm)
   Genes: peg.793 and peg.795
   MetaNetX MNXR190887

4. mnxr190029c3, EC 2.5.1.78
   1-deoxy-L-glycero-tetrulose 4-phosphate + 5-amino-6-(D-ribitylamino)uracil <-> 6,7-dimethyl-8-(1-D-ribityl)lumazine + H(+) + phosphate + 2 H2O  (cytoplasm)
   Genes: peg.2
   MetaNetX MNXR190029

5. mnxr192030c3, EC 2.5.1.9
   2 6,7-dimethyl-8-(1-D-ribityl)lumazine + H(+) -> riboflavin + 5-amino-6-(D-ribitylamino)uracil  (cytoplasm)
   Genes: peg.1560
   Rhea 20772, 20773; KEGG R00066; MetaNetX MNXR192030

6. mnxr192610c3, EC 2.7.1.26
   FMN + H(+) + ADP <-> riboflavin + ATP  (cytoplasm)
   Genes: peg.1074
   Rhea 14357, 14358; MetaNetX MNXR192610

7. mnxr192639c3, EC 2.7.7.2
   FMN + H(+) + ATP -> FAD + diphosphate  (cytoplasm)
   Genes: peg.1074
   Rhea 17237, 17238; MetaNetX MNXR192639

8. mnxr96145c3, EC 3.1.3.-, 3.1.3.104
   5-amino-6-(5-phospho-D-ribitylamino)uracil + H2O -> 5-amino-6-(D-ribitylamino)uracil + phosphate  (cytoplasm)
   Rhea 25197, 25198; KEGG R07280; MetaNetX MNXR96145

Genes: peg.793, peg.795, peg.1492, peg.2, peg.1560, peg.1074

Subsystem: Riboflavin metabolism